One subsystem of recon2 (ImNotaGit/MTA), a genome-scale metabolic model of Homo sapiens: 1550 reactions and 270 genes (part 4 of 10).

reaction | equation | compartment | EC | gene rule | PMID
L-serine/L-glutamine Na-dependent exchange (Ser-L in) | Sodium [extracellular space] + L-glutamine [cytosol] + L-serine [extracellular space] => Sodium [cytosol] + L-glutamine [extracellular space] + L-serine [cytosol] | several | - | SLC1A5 | 14530974
L-threonine/L-glutamine Na-dependent exchange (Gln-L in) | Sodium [extracellular space] + L-glutamine [extracellular space] + L-threonine [cytosol] => Sodium [cytosol] + L-glutamine [cytosol] + L-threonine [extracellular space] | several | - | SLC1A5 | 14530974
L-threonine/glycine reversible exchange | L-glutamine [cytosol] + L-threonine [extracellular space] <=> L-glutamine [extracellular space] + L-threonine [cytosol] | several | - | (SLC7A10) and (SLC3A2) | 10734121, 10863037, 14770310
Amino Acid-Polyamine-Organocation (APC) TCDB:2.A.3.8.1 | L-glutamine [extracellular space] + L-methionine [cytosol] <=> L-glutamine [cytosol] + L-methionine [extracellular space] | several | - | - | 14770309, 14770310
L-threonine/L-glutamine Na-dependent exchange (Thr-L in) | Sodium [extracellular space] + L-glutamine [cytosol] + L-threonine [extracellular space] => Sodium [cytosol] + L-glutamine [extracellular space] + L-threonine [cytosol] | several | - | SLC1A5 | 14530974
Amino Acid-Polyamine-Organocation (APC) TCDB:2.A.3.8.1 | L-glutamine [extracellular space] + L-tryptophan [cytosol] <=> L-glutamine [cytosol] + L-tryptophan [extracellular space] | several | - | - | 14770309, 14770310
Amino Acid-Polyamine-Organocation (APC) TCDB:2.A.3.8.1 | L-glutamine [extracellular space] + L-phenylalanine [cytosol] <=> L-glutamine [cytosol] + L-phenylalanine [extracellular space] | several | - | - | 14770309, 14770310
Amino Acid-Polyamine-Organocation (APC) TCDB:2.A.3.8.1 | L-glutamine [extracellular space] + L-tyrosine [cytosol] <=> L-glutamine [cytosol] + L-tyrosine [extracellular space] | several | - | - | 14770309, 14770310
Amino Acid-Polyamine-Organocation (APC) TCDB:2.A.3.8.1 | L-glutamine [extracellular space] + L-leucine [cytosol] <=> L-glutamine [cytosol] + L-leucine [extracellular space] | several | - | - | 14770309, 14770310
Amino Acid-Polyamine-Organocation (APC) TCDB:2.A.3.8.1 | L-glutamine [extracellular space] + L-proline [cytosol] <=> L-glutamine [cytosol] + L-proline [extracellular space] | several | - | - | 14770309, 14770310
Amino Acid-Polyamine-Organocation (APC) TCDB:2.A.3.8.1 | L-glutamine [extracellular space] + L-valine [cytosol] <=> L-glutamine [cytosol] + L-valine [extracellular space] | several | - | - | 14770309, 14770310
Amino Acid-Polyamine-Organocation (APC) TCDB:2.A.3.8.1 | L-glutamine [extracellular space] + L-homoserine [cytosol] <=> L-glutamine [cytosol] + L-homoserine [extracellular space] | several | - | - | 14770309, 14770310
Amino Acid-Polyamine-Organocation (APC) TCDB:2.A.3.8.1 | L-glutamine [extracellular space] + L-isoleucine [cytosol] <=> L-glutamine [cytosol] + L-isoleucine [extracellular space] | several | - | - | 14770309, 14770310
Y+LAT2 Utilized transport | Sodium [extracellular space] + L-glutamine [cytosol] + Glycine [extracellular space] => Sodium [cytosol] + L-glutamine [extracellular space] + Glycine [cytosol] | several | - | SLC7A5 | 14770309, 14770310
Y+LAT2 Utilized transport | Sodium [extracellular space] + L-glutamine [extracellular space] + L-methionine [cytosol] => Sodium [cytosol] + L-glutamine [cytosol] + L-methionine [extracellular space] | several | - | SLC7A5 | 14770309, 14770310
Y+LAT2 Utilized transport | Sodium [extracellular space] + L-glutamine [cytosol] + L-methionine [extracellular space] => Sodium [cytosol] + L-glutamine [extracellular space] + L-methionine [cytosol] | several | - | SLC7A5 | 14770309, 14770310
Y+LAT2 Utilized transport | Sodium [extracellular space] + L-glutamine [extracellular space] + L-tryptophan [cytosol] => Sodium [cytosol] + L-glutamine [cytosol] + L-tryptophan [extracellular space] | several | - | SLC7A5 | 14770309, 14770310
Y+LAT2 Utilized transport | Sodium [extracellular space] + L-glutamine [cytosol] + L-tryptophan [extracellular space] => Sodium [cytosol] + L-glutamine [extracellular space] + L-tryptophan [cytosol] | several | - | SLC7A5 | 14770309, 14770310
Y+LAT2 Utilized transport | Sodium [extracellular space] + L-glutamine [extracellular space] + L-phenylalanine [cytosol] => Sodium [cytosol] + L-glutamine [cytosol] + L-phenylalanine [extracellular space] | several | - | SLC7A5 | 14770309, 14770310
Y+LAT2 Utilized transport | Sodium [extracellular space] + L-glutamine [cytosol] + L-phenylalanine [extracellular space] => Sodium [cytosol] + L-glutamine [extracellular space] + L-phenylalanine [cytosol] | several | - | SLC7A6 | 14770309, 14770310
Y+LAT2 Utilized transport | Sodium [extracellular space] + L-glutamine [extracellular space] + L-tyrosine [cytosol] => Sodium [cytosol] + L-glutamine [cytosol] + L-tyrosine [extracellular space] | several | - | SLC7A5 | 14770309, 14770310
Y+LAT2 Utilized transport | Sodium [extracellular space] + L-glutamine [cytosol] + L-tyrosine [extracellular space] => Sodium [cytosol] + L-glutamine [extracellular space] + L-tyrosine [cytosol] | several | - | SLC7A6 | 14770309, 14770310
Y+LAT2 Utilized transport | Sodium [extracellular space] + L-glutamine [extracellular space] + L-leucine [cytosol] => Sodium [cytosol] + L-glutamine [cytosol] + L-leucine [extracellular space] | several | - | SLC7A5 | 14770309, 14770310
Y+LAT2 Utilized transport | Sodium [extracellular space] + L-glutamine [cytosol] + L-leucine [extracellular space] => Sodium [cytosol] + L-glutamine [extracellular space] + L-leucine [cytosol] | several | - | SLC7A6 | 14770309, 14770310
Y+LAT2 Utilized transport | Sodium [extracellular space] + L-glutamine [extracellular space] + L-proline [cytosol] => Sodium [cytosol] + L-glutamine [cytosol] + L-proline [extracellular space] | several | - | SLC7A5 | 14770309, 14770310
Y+LAT2 Utilized transport | Sodium [extracellular space] + L-glutamine [cytosol] + L-proline [extracellular space] => Sodium [cytosol] + L-glutamine [extracellular space] + L-proline [cytosol] | several | - | SLC7A6 | 14770309, 14770310
Y+LAT2 Utilized transport | Sodium [extracellular space] + L-glutamine [extracellular space] + L-valine [cytosol] => Sodium [cytosol] + L-glutamine [cytosol] + L-valine [extracellular space] | several | - | SLC7A5 | 14770309, 14770310
Y+LAT2 Utilized transport | Sodium [extracellular space] + L-glutamine [cytosol] + L-valine [extracellular space] => Sodium [cytosol] + L-glutamine [extracellular space] + L-valine [cytosol] | several | - | SLC7A6 | 14770309, 14770310
Y+LAT2 Utilized transport | Sodium [extracellular space] + L-glutamine [extracellular space] + L-homoserine [cytosol] => Sodium [cytosol] + L-glutamine [cytosol] + L-homoserine [extracellular space] | several | - | SLC7A5 | 14770309, 14770310
Y+LAT2 Utilized transport | Sodium [extracellular space] + L-glutamine [cytosol] + L-homoserine [extracellular space] => Sodium [cytosol] + L-glutamine [extracellular space] + L-homoserine [cytosol] | several | - | SLC7A6 | 14770309, 14770310
Y+LAT2 Utilized transport | Sodium [extracellular space] + L-glutamine [extracellular space] + L-isoleucine [cytosol] => Sodium [cytosol] + L-glutamine [cytosol] + L-isoleucine [extracellular space] | several | - | SLC7A5 | 14770309, 14770310
Y+LAT2 Utilized transport | Sodium [extracellular space] + L-glutamine [cytosol] + L-isoleucine [extracellular space] => Sodium [cytosol] + L-glutamine [extracellular space] + L-isoleucine [cytosol] | several | - | SLC7A6 | 14770309, 14770310
Y+LAT2 Utilized transport | Sodium [extracellular space] + L-glutamine [extracellular space] + L-lysinium(1+) [cytosol] => Sodium [cytosol] + L-glutamine [cytosol] + L-lysinium(1+) [extracellular space] | several | - | SLC7A6 | 14770309, 14770310
Amino Acid-Polyamine-Organocation (APC) TCDB:2.A.3.8.15 | L-glutamine [cytosol] + L-lysinium(1+) [extracellular space] => L-glutamine [extracellular space] + L-lysinium(1+) [cytosol] | several | - | SLC7A6 | 14770309, 14770310
Y+LAT2 Utilized transport | Sodium [extracellular space] + Ornithine [cytosol] + L-glutamine [extracellular space] => Sodium [cytosol] + L-glutamine [cytosol] + Ornithine [extracellular space] | several | - | SLC7A6 | 14770309, 14770310
Amino Acid-Polyamine-Organocation (APC) TCDB:2.A.3.8.15 | L-glutamine [cytosol] + Ornithine [extracellular space] => Ornithine [cytosol] + L-glutamine [extracellular space] | several | - | SLC7A6 | 14770309, 14770310
Y+LAT2 Utilized transport | Sodium [extracellular space] + L-glutamine [extracellular space] + L-histidine [cytosol] => Sodium [cytosol] + L-glutamine [cytosol] + L-histidine [extracellular space] | several | - | SLC7A6 | 14770309, 14770310
Amino Acid-Polyamine-Organocation (APC) TCDB:2.A.3.8.15 | L-glutamine [cytosol] + L-histidine [extracellular space] => L-glutamine [extracellular space] + L-histidine [cytosol] | several | - | SLC7A6 | 14770309, 14770310
Major Facilitator(MFS) TCDB:2.A.1.44.1 | L-glutamine [extracellular space] <=> L-glutamine [cytosol] | several | - | - | 10049700, 10574970, 11389679, 11557028, 11564694, 12824232, 12930836, 14574404, 16288981, 911815
Transport of L-Glutamine into the intestinal cells by ATB0 transporter | 2 Sodium [extracellular space] + L-glutamine [extracellular space] + Chloride [extracellular space] => 2 Sodium [cytosol] + L-glutamine [cytosol] + Chloride [cytosol] | several | - | SLC6A14 | 18195088
Y+LAT2 Utilized transport | Sodium [extracellular space] + Glycine [extracellular space] + L-histidine [cytosol] => Sodium [cytosol] + Glycine [cytosol] + L-histidine [extracellular space] | several | - | SLC7A6 | 14770309, 14770310
Y+LAT2 Utilized transport | Sodium [extracellular space] + Glycine [cytosol] + L-serine [extracellular space] => Sodium [cytosol] + Glycine [extracellular space] + L-serine [cytosol] | several | - | SLC7A5 | 14770309, 14770310
Y+LAT2 Utilized transport | Sodium [extracellular space] + Glycine [extracellular space] + L-serine [cytosol] => Sodium [cytosol] + Glycine [cytosol] + L-serine [extracellular space] | several | - | SLC7A5 | 14770309, 14770310
Y+LAT2 Utilized transport | Sodium [extracellular space] + Glycine [cytosol] + L-methionine [extracellular space] => Sodium [cytosol] + Glycine [extracellular space] + L-methionine [cytosol] | several | - | SLC7A5 | 14770309, 14770310
Y+LAT2 Utilized transport | Sodium [extracellular space] + Glycine [extracellular space] + L-methionine [cytosol] => Sodium [cytosol] + Glycine [cytosol] + L-methionine [extracellular space] | several | - | SLC7A5 | 14770309, 14770310
Y+LAT2 Utilized transport | Sodium [extracellular space] + Glycine [cytosol] + L-tryptophan [extracellular space] => Sodium [cytosol] + Glycine [extracellular space] + L-tryptophan [cytosol] | several | - | SLC7A5 | 14770309, 14770310
Y+LAT2 Utilized transport | Sodium [extracellular space] + Glycine [extracellular space] + L-tryptophan [cytosol] => Sodium [cytosol] + Glycine [cytosol] + L-tryptophan [extracellular space] | several | - | SLC7A5 | 14770309, 14770310
Y+LAT2 Utilized transport | Sodium [extracellular space] + Glycine [cytosol] + L-phenylalanine [extracellular space] => Sodium [cytosol] + Glycine [extracellular space] + L-phenylalanine [cytosol] | several | - | SLC7A6 | 14770309, 14770310
Y+LAT2 Utilized transport | Sodium [extracellular space] + Glycine [extracellular space] + L-phenylalanine [cytosol] => Sodium [cytosol] + Glycine [cytosol] + L-phenylalanine [extracellular space] | several | - | SLC7A5 | 14770309, 14770310
Y+LAT2 Utilized transport | Sodium [extracellular space] + Glycine [cytosol] + L-tyrosine [extracellular space] => Sodium [cytosol] + Glycine [extracellular space] + L-tyrosine [cytosol] | several | - | SLC7A6 | 14770309, 14770310
Y+LAT2 Utilized transport | Sodium [extracellular space] + Glycine [extracellular space] + L-tyrosine [cytosol] => Sodium [cytosol] + Glycine [cytosol] + L-tyrosine [extracellular space] | several | - | SLC7A5 | 14770309, 14770310
Y+LAT2 Utilized transport | Sodium [extracellular space] + Glycine [cytosol] + L-leucine [extracellular space] => Sodium [cytosol] + Glycine [extracellular space] + L-leucine [cytosol] | several | - | SLC7A6 | 14770309, 14770310
Y+LAT2 Utilized transport | Sodium [extracellular space] + Glycine [extracellular space] + L-leucine [cytosol] => Sodium [cytosol] + Glycine [cytosol] + L-leucine [extracellular space] | several | - | SLC7A5 | 14770309, 14770310
Y+LAT2 Utilized transport | Sodium [extracellular space] + Glycine [cytosol] + L-proline [extracellular space] => Sodium [cytosol] + Glycine [extracellular space] + L-proline [cytosol] | several | - | SLC7A6 | 14770309, 14770310
Y+LAT2 Utilized transport | Sodium [extracellular space] + Glycine [extracellular space] + L-proline [cytosol] => Sodium [cytosol] + Glycine [cytosol] + L-proline [extracellular space] | several | - | SLC7A5 | 14770309, 14770310
Y+LAT2 Utilized transport | Sodium [extracellular space] + Glycine [cytosol] + L-valine [extracellular space] => Sodium [cytosol] + Glycine [extracellular space] + L-valine [cytosol] | several | - | SLC7A6 | 14770309, 14770310
Y+LAT2 Utilized transport | Sodium [extracellular space] + Glycine [extracellular space] + L-valine [cytosol] => Sodium [cytosol] + Glycine [cytosol] + L-valine [extracellular space] | several | - | SLC7A5 | 14770309, 14770310
Y+LAT2 Utilized transport | Sodium [extracellular space] + Glycine [cytosol] + L-threonine [extracellular space] => Sodium [cytosol] + Glycine [extracellular space] + L-threonine [cytosol] | several | - | SLC7A6 | 14770309, 14770310
Y+LAT2 Utilized transport | Sodium [extracellular space] + Glycine [extracellular space] + L-threonine [cytosol] => Sodium [cytosol] + Glycine [cytosol] + L-threonine [extracellular space] | several | - | SLC7A5 | 14770309, 14770310
Y+LAT2 Utilized transport | Sodium [extracellular space] + Glycine [cytosol] + L-homoserine [extracellular space] => Sodium [cytosol] + Glycine [extracellular space] + L-homoserine [cytosol] | several | - | SLC7A6 | 14770309, 14770310
Y+LAT2 Utilized transport | Sodium [extracellular space] + Glycine [extracellular space] + L-homoserine [cytosol] => Sodium [cytosol] + Glycine [cytosol] + L-homoserine [extracellular space] | several | - | SLC7A5 | 14770309, 14770310
Y+LAT2 Utilized transport | Sodium [extracellular space] + Glycine [cytosol] + L-isoleucine [extracellular space] => Sodium [cytosol] + Glycine [extracellular space] + L-isoleucine [cytosol] | several | - | SLC7A6 | 14770309, 14770310
Y+LAT2 Utilized transport | Sodium [extracellular space] + Glycine [extracellular space] + L-isoleucine [cytosol] => Sodium [cytosol] + Glycine [cytosol] + L-isoleucine [extracellular space] | several | - | SLC7A5 | 14770309, 14770310
Amino Acid-Polyamine-Organocation (APC) TCDB:2.A.3.8.15 | Glycine [cytosol] + L-lysinium(1+) [extracellular space] => Glycine [extracellular space] + L-lysinium(1+) [cytosol] | several | - | SLC7A6 | 14770309, 14770310
Y+LAT2 Utilized transport | Sodium [extracellular space] + Glycine [extracellular space] + L-lysinium(1+) [cytosol] => Sodium [cytosol] + Glycine [cytosol] + L-lysinium(1+) [extracellular space] | several | - | SLC7A6 | 14770309, 14770310
Amino Acid-Polyamine-Organocation (APC) TCDB:2.A.3.8.15 | Glycine [cytosol] + Ornithine [extracellular space] => Ornithine [cytosol] + Glycine [extracellular space] | several | - | SLC7A6 | 14770309, 14770310
Y+LAT2 Utilized transport | Sodium [extracellular space] + Ornithine [cytosol] + Glycine [extracellular space] => Sodium [cytosol] + Glycine [cytosol] + Ornithine [extracellular space] | several | - | SLC7A6 | 14770309, 14770310
hydrolysis of glycylycine for uptake | H2O + Glycyl-glycine <=> 2 Glycine | cytosol | - | CNDP1 or CNDP2 | 6993048, 4919261, 20178671, 12473676
hydrolysis of Glycylleucine in the small intestine for cellular uptake | H2O + Glycylleucine <=> Glycine + L-leucine | cytosol | 3.4.11.2 | DPEP1 or CNDP2 | 4074331, 964683
hydrolysis of Prolylglycine in the small intestine for cellular uptake | H2O + Glycylproline <=> Glycine + L-proline | cytosol | 3.4.13.18 | PEPD | 14580160, 2317925, 18340504
Hydrolysis of glycylsarcosine for uptake | H2O + Glycylsarcosine <=> Glycine + Sarcosine | cytosol | - | TPP1 | 6746633, 4778946, 7171621, 3293467
transport of Glycine into the cell coupled with co-transport with Sodium and counter transport with proton by SNAT5 transporter. | H+ [cytosol] + Sodium [extracellular space] + Glycine [extracellular space] <=> H+ [extracellular space] + Sodium [cytosol] + Glycine [cytosol] | several | - | SLC38A5 | 12845534, 18195088
hydrolysis of glycylproline in the small intestine for cellular uptake | H2O + L-Prolinylglycine <=> Glycine + L-proline | cytosol | - | PEPD | 15552267
hydrolysis of leucylglycine | H2O + Leucylglycine <=> Glycine + L-leucine | cytosol | 3.4.11.1 | - | -
Amino Acid-Polyamine-Organocation (APC) TCDB:2.A.3.8.1 | L-serine [extracellular space] + L-leucine [cytosol] <=> L-serine [cytosol] + L-leucine [extracellular space] | several | - | - | 14770309, 14770310
Amino Acid-Polyamine-Organocation (APC) TCDB:2.A.3.8.1 | L-tryptophan [extracellular space] + L-leucine [cytosol] <=> L-leucine [extracellular space] + L-tryptophan [cytosol] | several | - | - | 14770309, 14770310
Amino Acid-Polyamine-Organocation (APC) TCDB:2.A.3.8.1 | L-phenylalanine [extracellular space] + L-leucine [cytosol] <=> L-leucine [extracellular space] + L-phenylalanine [cytosol] | several | - | (ABCA1) or (AL038231.1) | 14770309, 14770310
Amino Acid-Polyamine-Organocation (APC) TCDB:2.A.3.8.1 | L-tyrosine [extracellular space] + L-leucine [cytosol] <=> L-leucine [extracellular space] + L-tyrosine [cytosol] | several | - | - | 14770309, 14770310
Amino Acid-Polyamine-Organocation (APC) TCDB:2.A.3.8.1 | L-leucine [extracellular space] + L-proline [cytosol] <=> L-proline [extracellular space] + L-leucine [cytosol] | several | - | SLC7A5 | 14770309, 14770310
Amino Acid-Polyamine-Organocation (APC) TCDB:2.A.3.8.1 | L-leucine [extracellular space] + L-valine [cytosol] <=> L-valine [extracellular space] + L-leucine [cytosol] | several | - | SLC7A5 | 14770309, 14770310
Amino Acid-Polyamine-Organocation (APC) TCDB:2.A.3.8.1 | L-threonine [cytosol] + L-leucine [extracellular space] <=> L-threonine [extracellular space] + L-leucine [cytosol] | several | - | SLC7A5 | 14770309, 14770310
Amino Acid-Polyamine-Organocation (APC) TCDB:2.A.3.8.1 | L-leucine [extracellular space] + L-homoserine [cytosol] <=> L-homoserine [extracellular space] + L-leucine [cytosol] | several | - | SLC7A5 | 14770309, 14770310
L-homoserine via sodium symport | Sodium [extracellular space] + L-homoserine [extracellular space] => Sodium [cytosol] + L-homoserine [cytosol] | several | - | (SLC7A1) or (SLC7A3) or (SLC7A2) | 11591158, 11891586, 12049641, 1348489, 14770310, 7534987, 8954799
Amino Acid-Polyamine-Organocation (APC) TCDB:2.A.3.8.1 | L-serine [extracellular space] + L-homoserine [cytosol] <=> L-serine [cytosol] + L-homoserine [extracellular space] | several | - | - | 14770309, 14770310
Amino Acid-Polyamine-Organocation (APC) TCDB:2.A.3.8.1 | L-methionine [extracellular space] + L-homoserine [cytosol] <=> L-methionine [cytosol] + L-homoserine [extracellular space] | several | - | - | 14770309, 14770310
Amino Acid-Polyamine-Organocation (APC) TCDB:2.A.3.8.1 | L-tryptophan [extracellular space] + L-homoserine [cytosol] <=> L-homoserine [extracellular space] + L-tryptophan [cytosol] | several | - | (ABCA1) or (AL038231.1) | 14770309, 14770310
Amino Acid-Polyamine-Organocation (APC) TCDB:2.A.3.8.1 | L-phenylalanine [extracellular space] + L-homoserine [cytosol] <=> L-homoserine [extracellular space] + L-phenylalanine [cytosol] | several | - | (ABCA1) or (AL038231.1) | 14770309, 14770310
Amino Acid-Polyamine-Organocation (APC) TCDB:2.A.3.8.1 | L-tyrosine [extracellular space] + L-homoserine [cytosol] <=> L-homoserine [extracellular space] + L-tyrosine [cytosol] | several | - | - | 14770309, 14770310
Amino Acid-Polyamine-Organocation (APC) TCDB:2.A.3.8.1 | L-proline [extracellular space] + L-homoserine [cytosol] <=> L-homoserine [extracellular space] + L-proline [cytosol] | several | - | SLC7A5 | 14770309, 14770310
Amino Acid-Polyamine-Organocation (APC) TCDB:2.A.3.8.1 | L-valine [extracellular space] + L-homoserine [cytosol] <=> L-homoserine [extracellular space] + L-valine [cytosol] | several | - | SLC7A5 | 14770309, 14770310
Amino Acid-Polyamine-Organocation (APC) TCDB:2.A.3.8.1 | L-threonine [extracellular space] + L-homoserine [cytosol] <=> L-threonine [cytosol] + L-homoserine [extracellular space] | several | - | SLC7A5 | 14770309, 14770310
Amino Acid-Polyamine-Organocation (APC) TCDB:2.A.3.8.1 | L-homoserine [extracellular space] + L-isoleucine [cytosol] <=> L-isoleucine [extracellular space] + L-homoserine [cytosol] | several | - | SLC7A5 | 14770309, 14770310
Y+LAT2 Utilized transport | Sodium [extracellular space] + L-serine [extracellular space] + L-homoserine [cytosol] => Sodium [cytosol] + L-serine [cytosol] + L-homoserine [extracellular space] | several | - | SLC7A5 | 14770309, 14770310
Y+LAT2 Utilized transport | Sodium [extracellular space] + L-serine [cytosol] + L-homoserine [extracellular space] => Sodium [cytosol] + L-serine [extracellular space] + L-homoserine [cytosol] | several | - | SLC7A6 | 14770309, 14770310
Y+LAT2 Utilized transport | Sodium [extracellular space] + L-methionine [extracellular space] + L-homoserine [cytosol] => Sodium [cytosol] + L-methionine [cytosol] + L-homoserine [extracellular space] | several | - | SLC7A5 | 14770309, 14770310
Y+LAT2 Utilized transport | Sodium [extracellular space] + L-methionine [cytosol] + L-homoserine [extracellular space] => Sodium [cytosol] + L-methionine [extracellular space] + L-homoserine [cytosol] | several | - | SLC7A6 | 14770309, 14770310
Y+LAT2 Utilized transport | Sodium [extracellular space] + L-tryptophan [extracellular space] + L-homoserine [cytosol] => Sodium [cytosol] + L-homoserine [extracellular space] + L-tryptophan [cytosol] | several | - | SLC7A5 | 14770309, 14770310
Y+LAT2 Utilized transport | Sodium [extracellular space] + L-homoserine [extracellular space] + L-tryptophan [cytosol] => Sodium [cytosol] + L-tryptophan [extracellular space] + L-homoserine [cytosol] | several | - | SLC7A6 | 14770309, 14770310
Y+LAT2 Utilized transport | Sodium [extracellular space] + L-phenylalanine [extracellular space] + L-homoserine [cytosol] => Sodium [cytosol] + L-homoserine [extracellular space] + L-phenylalanine [cytosol] | several | - | SLC7A6 | 14770309, 14770310
Y+LAT2 Utilized transport | Sodium [extracellular space] + L-homoserine [extracellular space] + L-phenylalanine [cytosol] => Sodium [cytosol] + L-phenylalanine [extracellular space] + L-homoserine [cytosol] | several | - | SLC7A6 | 14770309, 14770310
Y+LAT2 Utilized transport | Sodium [extracellular space] + L-tyrosine [extracellular space] + L-homoserine [cytosol] => Sodium [cytosol] + L-homoserine [extracellular space] + L-tyrosine [cytosol] | several | - | SLC7A6 | 14770309, 14770310
Y+LAT2 Utilized transport | Sodium [extracellular space] + L-homoserine [extracellular space] + L-tyrosine [cytosol] => Sodium [cytosol] + L-tyrosine [extracellular space] + L-homoserine [cytosol] | several | - | SLC7A6 | 14770309, 14770310
Y+LAT2 Utilized transport | Sodium [extracellular space] + L-leucine [extracellular space] + L-homoserine [cytosol] => Sodium [cytosol] + L-homoserine [extracellular space] + L-leucine [cytosol] | several | - | SLC7A6 | 14770309, 14770310
Y+LAT2 Utilized transport | Sodium [extracellular space] + L-homoserine [extracellular space] + L-leucine [cytosol] => Sodium [cytosol] + L-leucine [extracellular space] + L-homoserine [cytosol] | several | - | SLC7A6 | 14770309, 14770310
Y+LAT2 Utilized transport | Sodium [extracellular space] + L-proline [extracellular space] + L-homoserine [cytosol] => Sodium [cytosol] + L-homoserine [extracellular space] + L-proline [cytosol] | several | - | SLC7A6 | 14770309, 14770310
Y+LAT2 Utilized transport | Sodium [extracellular space] + L-homoserine [extracellular space] + L-proline [cytosol] => Sodium [cytosol] + L-proline [extracellular space] + L-homoserine [cytosol] | several | - | SLC7A6 | 14770309, 14770310
Y+LAT2 Utilized transport | Sodium [extracellular space] + L-valine [extracellular space] + L-homoserine [cytosol] => Sodium [cytosol] + L-homoserine [extracellular space] + L-valine [cytosol] | several | - | SLC7A6 | 14770309, 14770310
Y+LAT2 Utilized transport | Sodium [extracellular space] + L-homoserine [extracellular space] + L-valine [cytosol] => Sodium [cytosol] + L-valine [extracellular space] + L-homoserine [cytosol] | several | - | SLC7A6 | 14770309, 14770310
Y+LAT2 Utilized transport | Sodium [extracellular space] + L-threonine [extracellular space] + L-homoserine [cytosol] => Sodium [cytosol] + L-threonine [cytosol] + L-homoserine [extracellular space] | several | - | SLC7A6 | 14770309, 14770310
Y+LAT2 Utilized transport | Sodium [extracellular space] + L-threonine [cytosol] + L-homoserine [extracellular space] => Sodium [cytosol] + L-threonine [extracellular space] + L-homoserine [cytosol] | several | - | SLC7A6 | 14770309, 14770310
Y+LAT2 Utilized transport | Sodium [extracellular space] + L-isoleucine [extracellular space] + L-homoserine [cytosol] => Sodium [cytosol] + L-homoserine [extracellular space] + L-isoleucine [cytosol] | several | - | SLC7A6 | 14770309, 14770310
Y+LAT2 Utilized transport | Sodium [extracellular space] + L-homoserine [extracellular space] + L-isoleucine [cytosol] => Sodium [cytosol] + L-isoleucine [extracellular space] + L-homoserine [cytosol] | several | - | SLC7A6 | 14770309, 14770310
Amino Acid-Polyamine-Organocation (APC) TCDB:2.A.3.8.15 | L-lysinium(1+) [extracellular space] + L-homoserine [cytosol] => L-lysinium(1+) [cytosol] + L-homoserine [extracellular space] | several | - | SLC7A6 | 14770309, 14770310
Y+LAT2 Utilized transport | Sodium [extracellular space] + L-lysinium(1+) [cytosol] + L-homoserine [extracellular space] => Sodium [cytosol] + L-lysinium(1+) [extracellular space] + L-homoserine [cytosol] | several | - | SLC7A6 | 14770309, 14770310
Amino Acid-Polyamine-Organocation (APC) TCDB:2.A.3.8.15 | Ornithine [extracellular space] + L-homoserine [cytosol] => Ornithine [cytosol] + L-homoserine [extracellular space] | several | - | SLC7A6 | 14770309, 14770310
Y+LAT2 Utilized transport | Sodium [extracellular space] + Ornithine [cytosol] + L-homoserine [extracellular space] => Sodium [cytosol] + Ornithine [extracellular space] + L-homoserine [cytosol] | several | - | SLC7A6 | 14770309, 14770310
Amino Acid-Polyamine-Organocation (APC) TCDB:2.A.3.8.15 | L-histidine [extracellular space] + L-homoserine [cytosol] => L-homoserine [extracellular space] + L-histidine [cytosol] | several | - | SLC7A6 | 14770309, 14770310
Y+LAT2 Utilized transport | Sodium [extracellular space] + L-serine [extracellular space] + L-histidine [cytosol] => Sodium [cytosol] + L-serine [cytosol] + L-histidine [extracellular space] | several | - | SLC7A6 | 14770309, 14770310
Amino Acid-Polyamine-Organocation (APC) TCDB:2.A.3.8.15 | L-serine [cytosol] + L-histidine [extracellular space] => L-serine [extracellular space] + L-histidine [cytosol] | several | - | SLC7A6 | 14770309, 14770310
Y+LAT2 Utilized transport | Sodium [extracellular space] + L-methionine [extracellular space] + L-histidine [cytosol] => Sodium [cytosol] + L-methionine [cytosol] + L-histidine [extracellular space] | several | - | SLC7A6 | 14770309, 14770310
Amino Acid-Polyamine-Organocation (APC) TCDB:2.A.3.8.15 | L-methionine [cytosol] + L-histidine [extracellular space] => L-methionine [extracellular space] + L-histidine [cytosol] | several | - | SLC7A6 | 14770309, 14770310
Y+LAT2 Utilized transport | Sodium [extracellular space] + L-tryptophan [extracellular space] + L-histidine [cytosol] => Sodium [cytosol] + L-histidine [extracellular space] + L-tryptophan [cytosol] | several | - | SLC7A6 | 14770309, 14770310
Amino Acid-Polyamine-Organocation (APC) TCDB:2.A.3.8.15 | L-histidine [extracellular space] + L-tryptophan [cytosol] => L-tryptophan [extracellular space] + L-histidine [cytosol] | several | - | SLC7A6 | 14770309, 14770310
Y+LAT2 Utilized transport | Sodium [extracellular space] + L-phenylalanine [extracellular space] + L-histidine [cytosol] => Sodium [cytosol] + L-histidine [extracellular space] + L-phenylalanine [cytosol] | several | - | SLC7A6 | 14770309, 14770310
Amino Acid-Polyamine-Organocation (APC) TCDB:2.A.3.8.15 | L-histidine [extracellular space] + L-phenylalanine [cytosol] => L-phenylalanine [extracellular space] + L-histidine [cytosol] | several | - | SLC7A6 | 14770309, 14770310
Y+LAT2 Utilized transport | Sodium [extracellular space] + L-tyrosine [extracellular space] + L-histidine [cytosol] => Sodium [cytosol] + L-histidine [extracellular space] + L-tyrosine [cytosol] | several | - | SLC7A6 | 14770309, 14770310
Amino Acid-Polyamine-Organocation (APC) TCDB:2.A.3.8.15 | L-histidine [extracellular space] + L-tyrosine [cytosol] => L-tyrosine [extracellular space] + L-histidine [cytosol] | several | - | SLC7A6 | 14770309, 14770310
Y+LAT2 Utilized transport | Sodium [extracellular space] + L-leucine [extracellular space] + L-histidine [cytosol] => Sodium [cytosol] + L-histidine [extracellular space] + L-leucine [cytosol] | several | - | SLC7A6 | 14770309, 14770310
Amino Acid-Polyamine-Organocation (APC) TCDB:2.A.3.8.15 | L-histidine [extracellular space] + L-leucine [cytosol] => L-leucine [extracellular space] + L-histidine [cytosol] | several | - | SLC7A6 | 14770309, 14770310
Y+LAT2 Utilized transport | Sodium [extracellular space] + L-proline [extracellular space] + L-histidine [cytosol] => Sodium [cytosol] + L-histidine [extracellular space] + L-proline [cytosol] | several | - | SLC7A6 | 14770309, 14770310
Amino Acid-Polyamine-Organocation (APC) TCDB:2.A.3.8.15 | L-histidine [extracellular space] + L-proline [cytosol] => L-proline [extracellular space] + L-histidine [cytosol] | several | - | SLC7A6 | 14770309, 14770310
Y+LAT2 Utilized transport | Sodium [extracellular space] + L-valine [extracellular space] + L-histidine [cytosol] => Sodium [cytosol] + L-histidine [extracellular space] + L-valine [cytosol] | several | - | SLC7A6 | 14770309, 14770310
Amino Acid-Polyamine-Organocation (APC) TCDB:2.A.3.8.15 | L-histidine [extracellular space] + L-valine [cytosol] => L-valine [extracellular space] + L-histidine [cytosol] | several | - | SLC7A6 | 14770309, 14770310
Y+LAT2 Utilized transport | Sodium [extracellular space] + L-threonine [extracellular space] + L-histidine [cytosol] => Sodium [cytosol] + L-threonine [cytosol] + L-histidine [extracellular space] | several | - | SLC7A6 | 14770309, 14770310
Amino Acid-Polyamine-Organocation (APC) TCDB:2.A.3.8.15 | L-threonine [cytosol] + L-histidine [extracellular space] => L-threonine [extracellular space] + L-histidine [cytosol] | several | - | SLC7A6 | 14770309, 14770310
Y+LAT2 Utilized transport | Sodium [extracellular space] + L-homoserine [extracellular space] + L-histidine [cytosol] => Sodium [cytosol] + L-histidine [extracellular space] + L-homoserine [cytosol] | several | - | SLC7A6 | 14770309, 14770310
Amino Acid-Polyamine-Organocation (APC) TCDB:2.A.3.8.15 | L-histidine [extracellular space] + L-isoleucine [cytosol] => L-isoleucine [extracellular space] + L-histidine [cytosol] | several | - | SLC7A6 | 14770309, 14770310
Y+LAT2 Utilized transport | Sodium [extracellular space] + L-isoleucine [extracellular space] + L-histidine [cytosol] => Sodium [cytosol] + L-histidine [extracellular space] + L-isoleucine [cytosol] | several | - | SLC7A6 | 14770309, 14770310
Transport of L-Histidine by y+ transporter | L-histidine [cytosol] <=> L-histidine [extracellular space] | several | - | SLC7A1 | 14770310, 12506130, 17494634, 18195088
Transport of L-Histidine into the cell coupled with co-transport with Sodium and counter transport with proton by SNAT5 transporter. | H+ [cytosol] + Sodium [extracellular space] + L-histidine [extracellular space] <=> H+ [extracellular space] + Sodium [cytosol] + L-histidine [cytosol] | several | - | SLC38A5 | 12845534, 18195088
Amino Acid-Polyamine-Organocation (APC) TCDB:2.A.3.8.1 | L-serine [extracellular space] + L-isoleucine [cytosol] <=> L-serine [cytosol] + L-isoleucine [extracellular space] | several | - | - | 14770309, 14770310
L-isoleucine transport in via sodium symport | Sodium [extracellular space] + L-isoleucine [extracellular space] => Sodium [cytosol] + L-isoleucine [cytosol] | several | - | SLC6A14 | 11133652, 12719981
Amino Acid-Polyamine-Organocation (APC) TCDB:2.A.3.8.1 | L-methionine [extracellular space] + L-isoleucine [cytosol] <=> L-methionine [cytosol] + L-isoleucine [extracellular space] | several | - | - | 14770309, 14770310
Amino Acid-Polyamine-Organocation (APC) TCDB:2.A.3.8.1 | L-tryptophan [extracellular space] + L-isoleucine [cytosol] <=> L-isoleucine [extracellular space] + L-tryptophan [cytosol] | several | - | (ABCA1) or (AL038231.1) | 14770309, 14770310
Amino Acid-Polyamine-Organocation (APC) TCDB:2.A.3.8.1 | L-phenylalanine [extracellular space] + L-isoleucine [cytosol] <=> L-isoleucine [extracellular space] + L-phenylalanine [cytosol] | several | - | (ABCA1) or (AL038231.1) | 14770309, 14770310
Amino Acid-Polyamine-Organocation (APC) TCDB:2.A.3.8.1 | L-tyrosine [extracellular space] + L-isoleucine [cytosol] <=> L-isoleucine [extracellular space] + L-tyrosine [cytosol] | several | - | - | 14770309, 14770310
Amino Acid-Polyamine-Organocation (APC) TCDB:2.A.3.8.1 | L-leucine [extracellular space] + L-isoleucine [cytosol] <=> L-isoleucine [extracellular space] + L-leucine [cytosol] | several | - | SLC7A5 | 14770309, 14770310
Amino Acid-Polyamine-Organocation (APC) TCDB:2.A.3.8.1 | L-proline [extracellular space] + L-isoleucine [cytosol] <=> L-isoleucine [extracellular space] + L-proline [cytosol] | several | - | SLC7A5 | 14770309, 14770310
Amino Acid-Polyamine-Organocation (APC) TCDB:2.A.3.8.1 | L-valine [extracellular space] + L-isoleucine [cytosol] <=> L-isoleucine [extracellular space] + L-valine [cytosol] | several | - | SLC7A5 | 14770309, 14770310
Amino Acid-Polyamine-Organocation (APC) TCDB:2.A.3.8.1 | L-threonine [extracellular space] + L-isoleucine [cytosol] <=> L-threonine [cytosol] + L-isoleucine [extracellular space] | several | - | SLC7A5 | 14770309, 14770310
Y+LAT2 Utilized transport | Sodium [extracellular space] + L-serine [cytosol] + L-isoleucine [extracellular space] => Sodium [cytosol] + L-serine [extracellular space] + L-isoleucine [cytosol] | several | - | SLC7A6 | 14770309, 14770310
Y+LAT2 Utilized transport | Sodium [extracellular space] + L-serine [extracellular space] + L-isoleucine [cytosol] => Sodium [cytosol] + L-serine [cytosol] + L-isoleucine [extracellular space] | several | - | SLC7A5 | 14770309, 14770310
Y+LAT2 Utilized transport | Sodium [extracellular space] + L-methionine [cytosol] + L-isoleucine [extracellular space] => Sodium [cytosol] + L-methionine [extracellular space] + L-isoleucine [cytosol] | several | - | SLC7A6 | 14770309, 14770310
Y+LAT2 Utilized transport | Sodium [extracellular space] + L-methionine [extracellular space] + L-isoleucine [cytosol] => Sodium [cytosol] + L-methionine [cytosol] + L-isoleucine [extracellular space] | several | - | SLC7A5 | 14770309, 14770310
Y+LAT2 Utilized transport | Sodium [extracellular space] + L-isoleucine [extracellular space] + L-tryptophan [cytosol] => Sodium [cytosol] + L-tryptophan [extracellular space] + L-isoleucine [cytosol] | several | - | SLC7A6 | 14770309, 14770310
Y+LAT2 Utilized transport | Sodium [extracellular space] + L-tryptophan [extracellular space] + L-isoleucine [cytosol] => Sodium [cytosol] + L-isoleucine [extracellular space] + L-tryptophan [cytosol] | several | - | SLC7A5 | 14770309, 14770310
Y+LAT2 Utilized transport | Sodium [extracellular space] + L-isoleucine [extracellular space] + L-phenylalanine [cytosol] => Sodium [cytosol] + L-phenylalanine [extracellular space] + L-isoleucine [cytosol] | several | - | SLC7A6 | 14770309, 14770310

Subsystem: Transport, extracellular